Purine synthesis in Streptococcus agalactiae GB00651
Subsystem of AGORA2 Streptococcus agalactiae GB00651, a genome-scale metabolic model of Streptococcus agalactiae GB00651, version 2.01. It holds 11 reactions and 10 genes.

1. adenylsuccinate lyase, EC 4.3.2.2
   N6-(1,2-Dicarboxyethyl)-AMP <-> AMP + Fumarate  (cytosol)
   Genes: (SAG0335_RS119260 or WP_000572890.1) or (WP_000572890.1 or SAG0335_RS119260)

2. adenylosuccinate lyase, EC 4.3.2.2
   (S)-2-[5-Amino-1-(5-phospho-D-ribosyl)imidazole-4-carboxamido]succinate <-> 5-Amino-1-(5-Phospho-D-ribosyl)imidazole-4-carboxamide + Fumarate  (cytosol)
   Genes: (SAG0335_RS119260 or WP_000572890.1) or (SAG0335_RS119260 or WP_000572890.1)

3. Phosphoribosylaminoimidazolecarboxamide Formyltransferase, EC 2.1.2.3
   10-Formyltetrahydrofolate + 5-Amino-1-(5-Phospho-D-ribosyl)imidazole-4-carboxamide <-> 5-Formamido-1-(5-phospho-D-ribosyl)imidazole-4-carboxamide + 5,6,7,8-Tetrahydrofolate  (cytosol)
   Genes: 1154926.3.389_12.peg

4. IMP Cyclohydrolase, EC 2.1.2.3, 3.5.4.10
   H2O + IMP <-> 5-Formamido-1-(5-phospho-D-ribosyl)imidazole-4-carboxamide  (cytosol)
   Genes: 1154926.3.389_12.peg

5. Glutamine Phosphoribosyldiphosphate Amidotransferase, EC 2.4.2.14
   L-glutamine + H2O + 5-Phospho-alpha-D-ribose 1-diphosphate -> L-glutamate + Diphosphate + 5-Phospho-beta-D-ribosylamine  (cytosol)
   Genes: 1154926.3.393.peg

6. phosphoribosylglycinamide synthetase, EC 6.3.4.13
   ATP + Glycine + 5-Phospho-beta-D-ribosylamine -> ADP + N1-(5-Phospho-D-ribosyl)glycinamide + H+ + phosphate  (cytosol)
   Genes: 1154926.3.376.peg

7. phosphoribosylglycinamide formyltransferase, irreversible, EC 2.1.2.2
   10-Formyltetrahydrofolate + N1-(5-Phospho-D-ribosyl)glycinamide -> N2-Formyl-N1-(5-phospho-D-ribosyl)glycinamide + H+ + 5,6,7,8-Tetrahydrofolate  (cytosol)
   Genes: 1154926.3.391_3.peg

8. Phosphoribosylformylglycinamidine Synthase, EC 6.3.5.3
   ATP + N2-Formyl-N1-(5-phospho-D-ribosyl)glycinamide + L-glutamine + H2O -> ADP + 2-(Formamido)-N1-(5-phospho-D-ribosyl)acetamidine + L-glutamate + H+ + phosphate  (cytosol)
   Genes: 1154926.3.394_5_6.peg or 1154926.3.394_5_6.peg

9. phosphoribosylaminoimidazole synthase, EC 6.3.3.1
   ATP + 2-(Formamido)-N1-(5-phospho-D-ribosyl)acetamidine -> ADP + 5-amino-1-(5-phospho-D-ribosyl)imidazole + 2 H+ + phosphate  (cytosol)
   Genes: 1154926.3.392_8.peg

10. Phosphoribosylaminoimidazole carboxylase, EC 4.1.1.21
   5-amino-1-(5-phospho-D-ribosyl)imidazole + ATP + Bicarbonate -> 5-amino-1-(5-phospho-D-ribosyl)imidazole-4-carboxylate + ADP + H+ + phosphate  (cytosol)
   Genes: 1154926.3.374_9.peg

11. phosphoribosylaminoimidazolesuccinocarboxamide synthase, EC 6.3.2.6
   5-amino-1-(5-phospho-D-ribosyl)imidazole-4-carboxylate + L-aspartate + ATP -> (S)-2-[5-Amino-1-(5-phospho-D-ribosyl)imidazole-4-carboxamido]succinate + ADP + H+ + phosphate  (cytosol)
   Genes: 1154926.3.395_10.peg